ecModel (SysBioChalmers/EnzymeConstrained_humanModels): Tricarboxylic acid cycle and glyoxylate/dicarboxylate metabolism
Organism: Homo sapiens
134 reactions and 38 genes.

1. HMR_8777
   H+ + hydroxypyruvate → CO2 + glycolaldehyde  (mitochondria)

2. (arm) (arm_HMR_8778)
   glycolaldehyde + H2O + NAD+ → pmet_HMR_8778  (mitochondria)
   Genes: ALDH3A2 or ALDH1B1 or ALDH9A1 or ALDH7A1

3. (No1) (HMR_8778No1)
   7.9365e-05 prot_P51648 [extracellular] + pmet_HMR_8778 [mitochondria] → glycolate [mitochondria] + 2 H+ [mitochondria] + NADH [mitochondria]
   Genes: ALDH3A2

4. (No2) (HMR_8778No2)
   7.9365e-05 prot_P30837 [extracellular] + pmet_HMR_8778 [mitochondria] → glycolate [mitochondria] + 2 H+ [mitochondria] + NADH [mitochondria]
   Genes: ALDH1B1

5. (No3) (HMR_8778No3)
   7.9365e-05 prot_P49189 [extracellular] + pmet_HMR_8778 [mitochondria] → glycolate [mitochondria] + 2 H+ [mitochondria] + NADH [mitochondria]
   Genes: ALDH9A1

6. (No4) (HMR_8778No4)
   7.9365e-05 prot_P49419 [extracellular] + pmet_HMR_8778 [mitochondria] → glycolate [mitochondria] + 2 H+ [mitochondria] + NADH [mitochondria]
   Genes: ALDH7A1

7. (No1) (HMR_4465No1)
   H+ [cytosol] + hydroxypyruvate [cytosol] + NADPH [cytosol] + 4.2735e-06 prot_Q9UBQ7 [extracellular] → glycerate [cytosol] + NADP+ [cytosol]
   Genes: GRHPR

8. (No1) (HMR_8772No1)
   ATP [cytosol] + D-xylulose [cytosol] + 2.5025e-05 prot_P50053 [extracellular] → ADP [cytosol] + D-xylulose-1-phosphate [cytosol] + H+ [cytosol]
   Genes: KHK

9. (No1) (HMR_8773No1)
   D-xylulose-1-phosphate [cytosol] + 4.6529e-06 prot_P04075 [extracellular] → DHAP [cytosol] + glycolaldehyde [cytosol]
   Genes: ALDOA

10. (reversible) (No1) (HMR_8773_REVNo1)
   DHAP [cytosol] + glycolaldehyde [cytosol] + 4.6529e-06 prot_P04075 [extracellular] → D-xylulose-1-phosphate [cytosol]
   Genes: ALDOA

11. (arm) (arm_HMR_8775)
   glycolaldehyde + H2O + NAD+ → pmet_HMR_8775  (cytosol)
   Genes: ALDH3B1 or ALDH3A2 or ALDH9A1 or ALDH7A1 or ALDH1A3

12. (No1) (HMR_8775No1)
   6.132e-06 prot_P43353 [extracellular] + pmet_HMR_8775 [cytosol] → glycolate [cytosol] + 2 H+ [cytosol] + NADH [cytosol]
   Genes: ALDH3B1

13. (No2) (HMR_8775No2)
   7.9365e-05 prot_P51648 [extracellular] + pmet_HMR_8775 [cytosol] → glycolate [cytosol] + 2 H+ [cytosol] + NADH [cytosol]
   Genes: ALDH3A2

14. (No3) (HMR_8775No3)
   7.9365e-05 prot_P49189 [extracellular] + pmet_HMR_8775 [cytosol] → glycolate [cytosol] + 2 H+ [cytosol] + NADH [cytosol]
   Genes: ALDH9A1

15. (No4) (HMR_8775No4)
   7.9365e-05 prot_P49419 [extracellular] + pmet_HMR_8775 [cytosol] → glycolate [cytosol] + 2 H+ [cytosol] + NADH [cytosol]
   Genes: ALDH7A1

16. (No5) (HMR_8775No5)
   6.132e-06 prot_P47895 [extracellular] + pmet_HMR_8775 [cytosol] → glycolate [cytosol] + 2 H+ [cytosol] + NADH [cytosol]
   Genes: ALDH1A3

17. (No1) (HMR_8779No1)
   glyoxalate [mitochondria] + H+ [mitochondria] + NADPH [mitochondria] + 3.3029e-06 prot_Q9UBQ7 [extracellular] → glycolate [mitochondria] + NADP+ [mitochondria]
   Genes: GRHPR

18. (arm) (arm_HMR_8780)
   glyoxalate + H2O + NAD+ → pmet_HMR_8780  (cytosol)
   Genes: LDHB or UEVLD or LDHD

19. (No1) (HMR_8780No1)
   4.6296e-06 prot_P07195 [extracellular] + pmet_HMR_8780 [cytosol] → 2 H+ [cytosol] + NADH [cytosol] + oxalate [cytosol]
   Genes: LDHB

20. (No2) (HMR_8780No2)
   4.6296e-06 prot_Q8IX04 [extracellular] + pmet_HMR_8780 [cytosol] → 2 H+ [cytosol] + NADH [cytosol] + oxalate [cytosol]
   Genes: UEVLD

21. (No3) (HMR_8780No3)
   1.8519e-07 prot_Q86WU2 [extracellular] + pmet_HMR_8780 [cytosol] → 2 H+ [cytosol] + NADH [cytosol] + oxalate [cytosol]
   Genes: LDHD

22. (No1) (HMR_8782No1)
   H+ [cytosol] + hydroxypyruvate [cytosol] + NADH [cytosol] + 4.2735e-06 prot_Q9UBQ7 [extracellular] → glycerate [cytosol] + NAD+ [cytosol]
   Genes: GRHPR

23. Hydroxypyruvate Reductase (NADH) (arm) (arm_HPYRR2x)
   3 H+ + 2 hydroxypyruvate + NADH → pmet_HPYRR2x  (cytosol)
   Genes: (LDHB and LDHA) or LDHB or LDHA or LDHD

24. Hydroxypyruvate Reductase (NADH) (No1) (HPYRR2xNo1)
   1.0415e-06 prot_P07195 [extracellular] + 1.0415e-06 prot_P00338 [extracellular] + pmet_HPYRR2x [cytosol] → NAD+ [cytosol] + 2 (S)-Glycerate [cytosol]
   Genes: LDHB and LDHA

25. Hydroxypyruvate Reductase (NADH) (No2) (HPYRR2xNo2)
   1.0415e-06 prot_P07195 [extracellular] + pmet_HPYRR2x [cytosol] → NAD+ [cytosol] + 2 (S)-Glycerate [cytosol]
   Genes: LDHB

26. Hydroxypyruvate Reductase (NADH) (No3) (HPYRR2xNo3)
   1.0415e-06 prot_P00338 [extracellular] + pmet_HPYRR2x [cytosol] → NAD+ [cytosol] + 2 (S)-Glycerate [cytosol]
   Genes: LDHA

27. Hydroxypyruvate Reductase (NADH) (No4) (HPYRR2xNo4)
   1.8519e-07 prot_Q86WU2 [extracellular] + pmet_HPYRR2x [cytosol] → NAD+ [cytosol] + 2 (S)-Glycerate [cytosol]
   Genes: LDHD

28. (arm) (arm_HMR_0710)
   isocitrate + NADP+ → pmet_HMR_0710  (cytosol)
   Genes: IDH1 or IDH2

29. (No1) (HMR_0710No1)
   pmet_HMR_0710 [cytosol] + 4.7646e-06 prot_O75874 [extracellular] → AKG [cytosol] + CO2 [cytosol] + NADPH [cytosol]
   Genes: IDH1

30. (No2) (HMR_0710No2)
   pmet_HMR_0710 [cytosol] + 4.7646e-06 prot_P48735 [extracellular] → AKG [cytosol] + CO2 [cytosol] + NADPH [cytosol]
   Genes: IDH2

31. (No1) (HMR_3787No1)
   acetoacetate [mitochondria] + succinyl-CoA [mitochondria] + 2.8258e-06 prot_P55809 [extracellular] → acetoacetyl-CoA [mitochondria] + succinate [mitochondria]
   Genes: OXCT1

32. (arm) (arm_HMR_4147)
   CoA + GTP + succinate → pmet_HMR_4147  (mitochondria)
   Genes: (SUCLG1 and SUCLG2) or (SUCLA2 and SUCLG1)

33. (No1) (HMR_4147No1)
   1.6947e-05 prot_P53597 [extracellular] + 1.6947e-05 prot_Q96I99 [extracellular] + pmet_HMR_4147 [mitochondria] → GDP [mitochondria] + Pi [mitochondria] + succinyl-CoA [mitochondria]
   Genes: SUCLG1 and SUCLG2

34. (arm) (arm_HMR_4152)
   ADP + Pi + succinyl-CoA → pmet_HMR_4152  (mitochondria)
   Genes: (SUCLG1 and SUCLG2) or (SUCLA2 and SUCLG1)

35. (No1) (HMR_4152No1)
   1.6947e-05 prot_P53597 [extracellular] + 1.6947e-05 prot_Q96I99 [extracellular] + pmet_HMR_4152 [mitochondria] → ATP [mitochondria] + CoA [mitochondria] + succinate [mitochondria]
   Genes: SUCLG1 and SUCLG2

36. (reversible) (arm) (arm_HMR_4152_REV)
   ATP + CoA + succinate → pmet_HMR_4152_REV  (mitochondria)
   Genes: (SUCLG1 and SUCLG2) or (SUCLA2 and SUCLG1)

37. (reversible) (No1) (HMR_4152_REVNo1)
   1.6947e-05 prot_P53597 [extracellular] + 1.6947e-05 prot_Q96I99 [extracellular] + pmet_HMR_4152_REV [mitochondria] → ADP [mitochondria] + Pi [mitochondria] + succinyl-CoA [mitochondria]
   Genes: SUCLG1 and SUCLG2

38. (reversible) (arm) (arm_HMR_4147_REV)
   GDP + Pi + succinyl-CoA → pmet_HMR_4147_REV  (mitochondria)
   Genes: (SUCLG1 and SUCLG2) or (SUCLA2 and SUCLG1)

39. (reversible) (No1) (HMR_4147_REVNo1)
   1.6947e-05 prot_P53597 [extracellular] + 1.6947e-05 prot_Q96I99 [extracellular] + pmet_HMR_4147_REV [mitochondria] → CoA [mitochondria] + GTP [mitochondria] + succinate [mitochondria]
   Genes: SUCLG1 and SUCLG2

40. (reversible) (No1) (HMR_4652_REVNo1)
   succinate [mitochondria] + ubiquinone [mitochondria] + 1.6633e-06 prot_O14521 [extracellular] + 1.6633e-06 prot_P21912 [extracellular] + 1.6633e-06 prot_P31040 [extracellular] + 1.6633e-06 prot_Q99643 [extracellular] → fumarate [mitochondria] + ubiquinol [mitochondria]
   Genes: SDHA and SDHB and SDHC and SDHD

41. (No1) (HMR_4410No1)
   fumarate [mitochondria] + H2O [mitochondria] + 1.3603e-06 prot_P07954 [extracellular] → malate [mitochondria]
   Genes: FH

42. (reversible) (No1) (HMR_4141_REVNo1)
   malate [mitochondria] + NAD+ [mitochondria] + 1.1111e-06 prot_P40926 [extracellular] → H+ [mitochondria] + NADH [mitochondria] + OAA [mitochondria]
   Genes: MDH2

43. (No1) (HMR_4141No1)
   H+ [mitochondria] + NADH [mitochondria] + OAA [mitochondria] + 3.5251e-08 prot_P40926 [extracellular] → malate [mitochondria] + NAD+ [mitochondria]
   Genes: MDH2

44. (reversible) (No1) (HMR_4410_REVNo1)
   malate [mitochondria] + 5.144e-07 prot_P07954 [extracellular] → fumarate [mitochondria] + H2O [mitochondria]
   Genes: FH

45. (No1) (HMR_4652No1)
   fumarate [mitochondria] + ubiquinol [mitochondria] + 3.4897e-06 prot_O14521 [extracellular] + 3.4897e-06 prot_P21912 [extracellular] + 3.4897e-06 prot_P31040 [extracellular] + 3.4897e-06 prot_Q99643 [extracellular] → succinate [mitochondria] + ubiquinone [mitochondria]
   Genes: SDHA and SDHB and SDHC and SDHD

46. (reversible) (No1) (HMR_8743_REVNo1)
   FAD [mitochondria] + succinate [mitochondria] + 1.6633e-06 prot_O14521 [extracellular] + 1.6633e-06 prot_P21912 [extracellular] + 1.6633e-06 prot_P31040 [extracellular] + 1.6633e-06 prot_Q99643 [extracellular] → FADH2 [mitochondria] + fumarate [mitochondria]
   Genes: SDHA and SDHB and SDHC and SDHD

47. (No1) (HMR_8743No1)
   FADH2 [mitochondria] + fumarate [mitochondria] + 3.4897e-06 prot_O14521 [extracellular] + 3.4897e-06 prot_P21912 [extracellular] + 3.4897e-06 prot_P31040 [extracellular] + 3.4897e-06 prot_Q99643 [extracellular] → FAD [mitochondria] + succinate [mitochondria]
   Genes: SDHA and SDHB and SDHC and SDHD

48. (reversible) (No1) (HMR_4145_REVNo1)
   acetyl-CoA [mitochondria] + H2O [mitochondria] + OAA [mitochondria] + 1.6633e-06 prot_O75390 [extracellular] → citrate [mitochondria] + CoA [mitochondria] + H+ [mitochondria]
   Genes: CS

49. (No1) (HMR_4145No1)
   citrate [mitochondria] + CoA [mitochondria] + H+ [mitochondria] + 1.6633e-06 prot_O75390 [extracellular] → acetyl-CoA [mitochondria] + H2O [mitochondria] + OAA [mitochondria]
   Genes: CS

50. (arm) (arm_HMR_4456)
   citrate → pmet_HMR_4456  (mitochondria)
   Genes: ACO2 or ACO1

51. (No1) (HMR_4456No1)
   pmet_HMR_4456 [mitochondria] + 5.2411e-05 prot_Q99798 [extracellular] → isocitrate [mitochondria]
   Genes: ACO2

52. (arm) (arm_HMR_3957)
   isocitrate + NAD+ → pmet_HMR_3957  (mitochondria)
   Genes: IDH3G or IDH3B or IDH3A

53. (No1) (HMR_3957No1)
   pmet_HMR_3957 [mitochondria] + 9.2593e-06 prot_P51553 [extracellular] → AKG [mitochondria] + CO2 [mitochondria] + NADH [mitochondria]
   Genes: IDH3G

54. (arm) (arm_HMR_4209)
   AKG + H+ + thiamin-PP → pmet_HMR_4209  (mitochondria)
   Genes: OGDH or DHTKD1

55. (No1) (HMR_4209No1)
   0.00020281 prot_Q02218 [extracellular] + pmet_HMR_4209 [mitochondria] → 3-carboxy-1-hydroxypropyl-ThPP [mitochondria] + CO2 [mitochondria]
   Genes: OGDH

56. (arm) (arm_HMR_6413)
   3-carboxy-1-hydroxypropyl-ThPP + lipoamide → pmet_HMR_6413  (mitochondria)
   Genes: OGDH or DHTKD1

57. (No1) (HMR_6413No1)
   0.00020281 prot_Q02218 [extracellular] + pmet_HMR_6413 [mitochondria] → S-succinyldihydrolipoamide [mitochondria] + thiamin-PP [mitochondria]
   Genes: OGDH

58. (No1) (HMR_6414No1)
   CoA [mitochondria] + S-succinyldihydrolipoamide [mitochondria] + 9.4162e-06 prot_P36957 [extracellular] → dihydrolipoamide [mitochondria] + succinyl-CoA [mitochondria]
   Genes: DLST

59. (reversible) (No1) (HMR_6414_REVNo1)
   dihydrolipoamide [mitochondria] + succinyl-CoA [mitochondria] + 0.00042215 prot_P36957 [extracellular] → CoA [mitochondria] + S-succinyldihydrolipoamide [mitochondria]
   Genes: DLST

60. (No2) (HMR_6413No2)
   0.00020281 prot_Q96HY7 [extracellular] + pmet_HMR_6413 [mitochondria] → S-succinyldihydrolipoamide [mitochondria] + thiamin-PP [mitochondria]
   Genes: DHTKD1

61. (No2) (HMR_4209No2)
   0.00020281 prot_Q96HY7 [extracellular] + pmet_HMR_4209 [mitochondria] → 3-carboxy-1-hydroxypropyl-ThPP [mitochondria] + CO2 [mitochondria]
   Genes: DHTKD1

62. (No1) (HMR_5297No1)
   AKG [mitochondria] + CoA [mitochondria] + NAD+ [mitochondria] + 4.8393e-07 prot_P09622 [extracellular] + 4.8393e-07 prot_P36957 [extracellular] + 4.8393e-07 prot_Q02218 [extracellular] → CO2 [mitochondria] + NADH [mitochondria] + succinyl-CoA [mitochondria]
   Genes: DLD and DLST and OGDH

63. (arm) (arm_HMR_6411)
   AKG + H+ + lipoamide → pmet_HMR_6411  (mitochondria)
   Genes: OGDH or DHTKD1

64. (No1) (HMR_6411No1)
   0.00020281 prot_Q02218 [extracellular] + pmet_HMR_6411 [mitochondria] → CO2 [mitochondria] + S-succinyldihydrolipoamide [mitochondria]
   Genes: OGDH

65. (No2) (HMR_6411No2)
   0.00020281 prot_Q96HY7 [extracellular] + pmet_HMR_6411 [mitochondria] → CO2 [mitochondria] + S-succinyldihydrolipoamide [mitochondria]
   Genes: DHTKD1

66. (No2) (HMR_3957No2)
   pmet_HMR_3957 [mitochondria] + 9.2593e-06 prot_O43837 [extracellular] → AKG [mitochondria] + CO2 [mitochondria] + NADH [mitochondria]
   Genes: IDH3B

67. (No3) (HMR_3957No3)
   pmet_HMR_3957 [mitochondria] + 9.2593e-06 prot_P50213 [extracellular] → AKG [mitochondria] + CO2 [mitochondria] + NADH [mitochondria]
   Genes: IDH3A

68. (arm) (arm_HMR_3958)
   isocitrate + NADP+ → pmet_HMR_3958  (mitochondria)
   Genes: IDH1 or IDH2

69. (No1) (HMR_3958No1)
   4.7646e-06 prot_O75874 [extracellular] + pmet_HMR_3958 [mitochondria] → AKG [mitochondria] + CO2 [mitochondria] + NADPH [mitochondria]
   Genes: IDH1

70. (No2) (HMR_3958No2)
   4.7646e-06 prot_P48735 [extracellular] + pmet_HMR_3958 [mitochondria] → AKG [mitochondria] + CO2 [mitochondria] + NADPH [mitochondria]
   Genes: IDH2

71. (reversible) (arm) (arm_HMR_4456_REV)
   isocitrate → pmet_HMR_4456_REV  (mitochondria)
   Genes: ACO2 or ACO1

72. (reversible) (No1) (HMR_4456_REVNo1)
   0.00025253 prot_Q99798 [extracellular] + pmet_HMR_4456_REV [mitochondria] → citrate [mitochondria]
   Genes: ACO2

73. (reversible) (arm) (arm_HMR_4458_REV)
   citrate → pmet_HMR_4458_REV  (mitochondria)
   Genes: ACO2 or ACO1

74. (reversible) (No1) (HMR_4458_REVNo1)
   5.2411e-05 prot_Q99798 [extracellular] + pmet_HMR_4458_REV [mitochondria] → cis-aconitate [mitochondria] + H2O [mitochondria]
   Genes: ACO2

75. (arm) (arm_HMR_4458)
   cis-aconitate + H2O → pmet_HMR_4458  (mitochondria)
   Genes: ACO2 or ACO1

76. (No1) (HMR_4458No1)
   8.4175e-05 prot_Q99798 [extracellular] + pmet_HMR_4458 [mitochondria] → citrate [mitochondria]
   Genes: ACO2

77. (No2) (HMR_4458No2)
   8.4175e-05 prot_P21399 [extracellular] + pmet_HMR_4458 [mitochondria] → citrate [mitochondria]
   Genes: ACO1

78. (arm) (arm_HMR_4589)
   cis-aconitate + H2O → pmet_HMR_4589  (mitochondria)
   Genes: ACO2 or ACO1

79. (No1) (HMR_4589No1)
   8.4175e-05 prot_Q99798 [extracellular] + pmet_HMR_4589 [mitochondria] → isocitrate [mitochondria]
   Genes: ACO2

80. (reversible) (arm) (arm_HMR_4586_REV)
   isocitrate + NADP+ → pmet_HMR_4586_REV  (mitochondria)
   Genes: IDH1 or IDH2

81. (reversible) (No1) (HMR_4586_REVNo1)
   4.7646e-06 prot_O75874 [extracellular] + pmet_HMR_4586_REV [mitochondria] → H+ [mitochondria] + NADPH [mitochondria] + oxalosuccinate [mitochondria]
   Genes: IDH1

82. (arm) (arm_HMR_4112)
   H+ + oxalosuccinate → pmet_HMR_4112  (mitochondria)
   Genes: IDH1 or IDH2

83. (No1) (HMR_4112No1)
   4.7646e-06 prot_O75874 [extracellular] + pmet_HMR_4112 [mitochondria] → AKG [mitochondria] + CO2 [mitochondria]
   Genes: IDH1

84. (No2) (HMR_4112No2)
   4.7646e-06 prot_P48735 [extracellular] + pmet_HMR_4112 [mitochondria] → AKG [mitochondria] + CO2 [mitochondria]
   Genes: IDH2

85. (arm) (arm_HMR_4586)
   H+ + NADPH + oxalosuccinate → pmet_HMR_4586  (mitochondria)
   Genes: IDH1 or IDH2

86. (No1) (HMR_4586No1)
   4.7646e-06 prot_O75874 [extracellular] + pmet_HMR_4586 [mitochondria] → isocitrate [mitochondria] + NADP+ [mitochondria]
   Genes: IDH1

87. (reversible) (arm) (arm_HMR_4588_REV)
   isocitrate + NAD+ → pmet_HMR_4588_REV  (mitochondria)
   Genes: IDH1 or IDH2

88. (reversible) (No1) (HMR_4588_REVNo1)
   4.7646e-06 prot_O75874 [extracellular] + pmet_HMR_4588_REV [mitochondria] → H+ [mitochondria] + NADH [mitochondria] + oxalosuccinate [mitochondria]
   Genes: IDH1

89. (arm) (arm_HMR_4588)
   H+ + NADH + oxalosuccinate → pmet_HMR_4588  (mitochondria)
   Genes: IDH1 or IDH2

90. (No1) (HMR_4588No1)
   4.7646e-06 prot_O75874 [extracellular] + pmet_HMR_4588 [mitochondria] → isocitrate [mitochondria] + NAD+ [mitochondria]
   Genes: IDH1

91. (reversible) (arm) (arm_HMR_4589_REV)
   isocitrate → pmet_HMR_4589_REV  (mitochondria)
   Genes: ACO2 or ACO1

92. (reversible) (No1) (HMR_4589_REVNo1)
   0.00025253 prot_Q99798 [extracellular] + pmet_HMR_4589_REV [mitochondria] → cis-aconitate [mitochondria] + H2O [mitochondria]
   Genes: ACO2

93. (reversible) (No2) (HMR_4589_REVNo2)
   0.00025253 prot_P21399 [extracellular] + pmet_HMR_4589_REV [mitochondria] → cis-aconitate [mitochondria] + H2O [mitochondria]
   Genes: ACO1

94. (No2) (HMR_4588No2)
   4.7646e-06 prot_P48735 [extracellular] + pmet_HMR_4588 [mitochondria] → isocitrate [mitochondria] + NAD+ [mitochondria]
   Genes: IDH2

95. (reversible) (No2) (HMR_4588_REVNo2)
   4.7646e-06 prot_P48735 [extracellular] + pmet_HMR_4588_REV [mitochondria] → H+ [mitochondria] + NADH [mitochondria] + oxalosuccinate [mitochondria]
   Genes: IDH2

96. (No2) (HMR_4586No2)
   4.7646e-06 prot_P48735 [extracellular] + pmet_HMR_4586 [mitochondria] → isocitrate [mitochondria] + NADP+ [mitochondria]
   Genes: IDH2

97. (reversible) (No2) (HMR_4586_REVNo2)
   4.7646e-06 prot_P48735 [extracellular] + pmet_HMR_4586_REV [mitochondria] → H+ [mitochondria] + NADPH [mitochondria] + oxalosuccinate [mitochondria]
   Genes: IDH2

98. (No2) (HMR_4589No2)
   8.4175e-05 prot_P21399 [extracellular] + pmet_HMR_4589 [mitochondria] → isocitrate [mitochondria]
   Genes: ACO1

99. (reversible) (No2) (HMR_4458_REVNo2)
   5.2411e-05 prot_P21399 [extracellular] + pmet_HMR_4458_REV [mitochondria] → cis-aconitate [mitochondria] + H2O [mitochondria]
   Genes: ACO1

100. (reversible) (No2) (HMR_4456_REVNo2)
   0.00025253 prot_P21399 [extracellular] + pmet_HMR_4456_REV [mitochondria] → citrate [mitochondria]
   Genes: ACO1

101. (No2) (HMR_4456No2)
   5.2411e-05 prot_P21399 [extracellular] + pmet_HMR_4456 [mitochondria] → isocitrate [mitochondria]
   Genes: ACO1

102. (reversible) (No2) (HMR_4147_REVNo2)
   1.382e-06 prot_P53597 [extracellular] + 1.382e-06 prot_Q9P2R7 [extracellular] + pmet_HMR_4147_REV [mitochondria] → CoA [mitochondria] + GTP [mitochondria] + succinate [mitochondria]
   Genes: SUCLA2 and SUCLG1

103. (reversible) (No2) (HMR_4152_REVNo2)
   3.9179e-06 prot_P53597 [extracellular] + 3.9179e-06 prot_Q9P2R7 [extracellular] + pmet_HMR_4152_REV [mitochondria] → ADP [mitochondria] + Pi [mitochondria] + succinyl-CoA [mitochondria]
   Genes: SUCLA2 and SUCLG1

104. (No2) (HMR_4152No2)
   1.382e-06 prot_P53597 [extracellular] + 1.382e-06 prot_Q9P2R7 [extracellular] + pmet_HMR_4152 [mitochondria] → ATP [mitochondria] + CoA [mitochondria] + succinate [mitochondria]
   Genes: SUCLA2 and SUCLG1

105. (No2) (HMR_4147No2)
   3.9179e-06 prot_P53597 [extracellular] + 3.9179e-06 prot_Q9P2R7 [extracellular] + pmet_HMR_4147 [mitochondria] → GDP [mitochondria] + Pi [mitochondria] + succinyl-CoA [mitochondria]
   Genes: SUCLA2 and SUCLG1

106. (arm) (arm_HMR_4111)
   H+ + oxalosuccinate → pmet_HMR_4111  (cytosol)
   Genes: IDH1 or IDH2

107. (No1) (HMR_4111No1)
   4.7646e-06 prot_O75874 [extracellular] + pmet_HMR_4111 [cytosol] → AKG [cytosol] + CO2 [cytosol]
   Genes: IDH1

108. (No2) (HMR_4111No2)
   4.7646e-06 prot_P48735 [extracellular] + pmet_HMR_4111 [cytosol] → AKG [cytosol] + CO2 [cytosol]
   Genes: IDH2

109. (arm) (arm_HMR_4113)
   H+ + oxalosuccinate → pmet_HMR_4113  (peroxisome)
   Genes: IDH1 or IDH2

110. (No1) (HMR_4113No1)
   4.7646e-06 prot_O75874 [extracellular] + pmet_HMR_4113 [peroxisome] → AKG [peroxisome] + CO2 [peroxisome]
   Genes: IDH1

111. (No2) (HMR_4113No2)
   4.7646e-06 prot_P48735 [extracellular] + pmet_HMR_4113 [peroxisome] → AKG [peroxisome] + CO2 [peroxisome]
   Genes: IDH2

112. (No1) (HMR_4139No1)
   H+ [cytosol] + NADH [cytosol] + OAA [cytosol] + 3.5251e-08 prot_P40925 [extracellular] → malate [cytosol] + NAD+ [cytosol]
   Genes: MDH1

113. (reversible) (No1) (HMR_4139_REVNo1)
   malate [cytosol] + NAD+ [cytosol] + 1.1111e-06 prot_P40925 [extracellular] → H+ [cytosol] + NADH [cytosol] + OAA [cytosol]
   Genes: MDH1

114. (reversible) (No1) (HMR_4408_REVNo1)
   malate [cytosol] + 5.144e-07 prot_P07954 [extracellular] → fumarate [cytosol] + H2O [cytosol]
   Genes: FH

115. (No1) (HMR_4408No1)
   fumarate [cytosol] + H2O [cytosol] + 1.3603e-06 prot_P07954 [extracellular] → malate [cytosol]
   Genes: FH

116. (No1) (HMR_4149No1)
   ATP [cytosol] + citrate [cytosol] + CoA [cytosol] + 1.7361e-05 prot_P53396 [extracellular] → acetyl-CoA [cytosol] + ADP [cytosol] + OAA [cytosol] + Pi [cytosol]
   Genes: ACLY

117. (arm) (arm_HMR_4454)
   citrate → pmet_HMR_4454  (cytosol)
   Genes: ACO1 or IREB2

118. (No1) (HMR_4454No1)
   pmet_HMR_4454 [cytosol] + 5.2411e-05 prot_P21399 [extracellular] → isocitrate [cytosol]
   Genes: ACO1

119. (reversible) (arm) (arm_HMR_4454_REV)
   isocitrate → pmet_HMR_4454_REV  (cytosol)
   Genes: ACO1 or IREB2

120. (reversible) (No1) (HMR_4454_REVNo1)
   0.00025253 prot_P21399 [extracellular] + pmet_HMR_4454_REV [cytosol] → citrate [cytosol]
   Genes: ACO1

121. (reversible) (No2) (HMR_4454_REVNo2)
   0.00025253 prot_P48200 [extracellular] + pmet_HMR_4454_REV [cytosol] → citrate [cytosol]
   Genes: IREB2

122. (reversible) (arm) (arm_HMR_4585_REV)
   isocitrate + NADP+ → pmet_HMR_4585_REV  (cytosol)
   Genes: IDH1 or IDH2

123. (reversible) (No1) (HMR_4585_REVNo1)
   4.7646e-06 prot_O75874 [extracellular] + pmet_HMR_4585_REV [cytosol] → H+ [cytosol] + NADPH [cytosol] + oxalosuccinate [cytosol]
   Genes: IDH1

124. (arm) (arm_HMR_4585)
   H+ + NADPH + oxalosuccinate → pmet_HMR_4585  (cytosol)
   Genes: IDH1 or IDH2

125. (No1) (HMR_4585No1)
   4.7646e-06 prot_O75874 [extracellular] + pmet_HMR_4585 [cytosol] → isocitrate [cytosol] + NADP+ [cytosol]
   Genes: IDH1

126. (No2) (HMR_4585No2)
   4.7646e-06 prot_P48735 [extracellular] + pmet_HMR_4585 [cytosol] → isocitrate [cytosol] + NADP+ [cytosol]
   Genes: IDH2

127. (reversible) (No2) (HMR_4585_REVNo2)
   4.7646e-06 prot_P48735 [extracellular] + pmet_HMR_4585_REV [cytosol] → H+ [cytosol] + NADPH [cytosol] + oxalosuccinate [cytosol]
   Genes: IDH2

128. (No2) (HMR_4454No2)
   pmet_HMR_4454 [cytosol] + 5.2411e-05 prot_P48200 [extracellular] → isocitrate [cytosol]
   Genes: IREB2

129. (arm) (arm_HMR_4587)
   H+ + NADPH + oxalosuccinate → pmet_HMR_4587  (peroxisome)
   Genes: IDH1 or IDH2

130. (No1) (HMR_4587No1)
   4.7646e-06 prot_O75874 [extracellular] + pmet_HMR_4587 [peroxisome] → isocitrate [peroxisome] + NADP+ [peroxisome]
   Genes: IDH1

131. (reversible) (arm) (arm_HMR_4587_REV)
   isocitrate + NADP+ → pmet_HMR_4587_REV  (peroxisome)
   Genes: IDH1 or IDH2

132. (reversible) (No1) (HMR_4587_REVNo1)
   4.7646e-06 prot_O75874 [extracellular] + pmet_HMR_4587_REV [peroxisome] → H+ [peroxisome] + NADPH [peroxisome] + oxalosuccinate [peroxisome]
   Genes: IDH1

133. (reversible) (No2) (HMR_4587_REVNo2)
   4.7646e-06 prot_P48735 [extracellular] + pmet_HMR_4587_REV [peroxisome] → H+ [peroxisome] + NADPH [peroxisome] + oxalosuccinate [peroxisome]
   Genes: IDH2

134. (No2) (HMR_4587No2)
   4.7646e-06 prot_P48735 [extracellular] + pmet_HMR_4587 [peroxisome] → isocitrate [peroxisome] + NADP+ [peroxisome]
   Genes: IDH2

Genes: IDH1, IDH2, OXCT1, IDH3G, IDH3B, IDH3A, MDH1, MDH2, CS, SUCLG1, SUCLG2, SUCLA2, ACLY, OGDH, DHTKD1, FH, ACO1, IREB2, ACO2, GRHPR, SDHA, SDHB, SDHC, SDHD, DLD, DLST, KHK, ALDOA, ALDH3B1, ALDH3A2, ALDH9A1, ALDH7A1, ALDH1A3, ALDH1B1, LDHB, UEVLD, LDHD, LDHA